One subsystem of bin30.mdl (vicru93/Community-scale-metabolic-modelling-in-AD), a genome-scale metabolic model of an organism or community that the file does not name: 6 reactions and 8 genes.
The model file names no subsystems; reactions are grouped by the subsystem or pathway that their identifiers have in BiGG, VMH, KEGG or MetaCyc, so a group may be only a fragment of its pathway.

reaction | equation | compartment | EC | gene rule | PMID
UDP-N-acetylmuramoyl-L-alanyl-D-glutamyl-L-lysine:alanyl-D-alanine | ATP + Ala-Ala + UDP-N-acetylmuramoyl-L-alanyl-gamma-D-glutamyl-L-lysine → ADP + Phosphate + H+ + UDPMurAc(oyl-L-Ala-D-gamma-Glu-L-Lys-D-Ala-D-Ala) | cytosol | 6.3.2.10 | bin30.fa_assembly.RAST.CDS.1834_mRNA and bin30.fa_assembly.RAST.CDS.1834 | -
UDPMurAc(oyl-L-Ala-D-gamma-Glu-L-Lys-D-Ala-D-Ala):undecaprenyl-phosphate phospho-N-acetylmuramoyl-pentapeptide-transferase | Undecaprenylphosphate + UDPMurAc(oyl-L-Ala-D-gamma-Glu-L-Lys-D-Ala-D-Ala) ⇌ UMP + MurAc(oyl-L-Ala-D-gamma-Glu-L-Lys-D-Ala-D-Ala)-diphospho- undecaprenol | cytosol | 2.7.8.13 | bin30.fa_assembly.RAST.CDS.825_mRNA and bin30.fa_assembly.RAST.CDS.825 | -
UDP-N-acetylmuramoyl-L-alanyl-gamma-D-glutamyl-meso-2,6-diaminopimeloyl-D-alanyl-D-alanine:undecaprenyl-phosphate phospho-N-acetylmuramoyl-pentapeptide-transferase | Undecaprenylphosphate + UDP-N-acetylmuramoyl-L-alanyl-D-glutamyl-6-carboxy-L-lysyl-D-alanyl- D-alanine ⇌ UMP + Undecaprenyl-diphospho-N-acetylmuramoyl-L-alanyl-D-glutamyl-meso-2-6-diaminopimeloyl-D-alanyl-D-alanine | cytosol | 2.7.8.13 | bin30.fa_assembly.RAST.CDS.825_mRNA and bin30.fa_assembly.RAST.CDS.825 | -
UDP-N-acetyl-D-glucosamine:undecaprenyl-diphospho-N-acetylmuramoyl-L-alanyl-gamma-D-glutamyl-meso-2,6-diaminopimeloyl-D-alanyl-D-alanine 4-beta-N-acetylglucosaminlytransferase | UDP-N-acetylglucosamine + Undecaprenyl-diphospho-N-acetylmuramoyl-L-alanyl-D-glutamyl-meso-2-6-diaminopimeloyl-D-alanyl-D-alanine ⇌ UDP + Undecaprenyl-diphospho-N-acetylmuramoyl--N-acetylglucosamine-L-ala-D-glu-meso-2-6-diaminopimeloyl-D-ala-D-ala | cytosol | 2.4.1.227 | bin30.fa_assembly.RAST.CDS.1502 and bin30.fa_assembly.RAST.CDS.1502_mRNA | -
UDP-N-acetyl-D-glucosamine:N-acetyl-alpha-D-muramyl(oyl-L-Ala-gamma-D-Glu-L-Lys-D-Ala-D-Ala)-diphosphoundecaprenol 4-beta-N-acetylglucosaminlytransferase | UDP-N-acetylglucosamine + MurAc(oyl-L-Ala-D-gamma-Glu-L-Lys-D-Ala-D-Ala)-diphospho- undecaprenol ⇌ UDP + Undecaprenyl-diphospho-N-acetylmuramoyl-(N-acetylglucosamine)-L-alanyl-gamma-D-glutamyl-L-lysyl-D-alanyl-D-alanine | cytosol | 2.4.1.227 | bin30.fa_assembly.RAST.CDS.1502 and bin30.fa_assembly.RAST.CDS.1502_mRNA | -
Undecaprenyl-diphosphate phosphohydrolase | H2O + Bactoprenyl diphosphate → Phosphate + 2 H+ + Undecaprenylphosphate | cytosol | 3.6.1.27 | bin30.fa_assembly.RAST.CDS.1467 and bin30.fa_assembly.RAST.CDS.1467_mRNA | -

Subsystem: Peptidoglycan biosynthesis